P1_G3 (Mvgnu/glyclact): Xenobiotic tolerance
Organism: an organism or community that the file does not name
11 reactions and 9 genes.
The model file names no subsystems; reactions are grouped by the subsystem or pathway that their identifiers have in BiGG, VMH, KEGG or MetaCyc, so a group may be only a fragment of its pathway.

1. TNT nitroreductase 4 Hydroxylamino 2 6 dinitrotoluene (TNTR1)
   H+ + 2 Nicotinamide adenine dinucleotide phosphate - reduced + 2 4 6 Trinitrotoluene -> 4 Hydroxylamino 2 6 dinitrotoluene + H2O + 2 Nicotinamide adenine dinucleotide phosphate  (cytosol)
   Genes: IHANNKHC_00164 or IHANNKHC_01685 or IHANNKHC_02489 or IHANNKHC_02738 or IHANNKHC_04511 or IHANNKHC_04611

2. 2 4 6 dinitrotoluene meisenheimer dihydrideTNT derived hydroxylamines condensation (TNTHAC1)
   4 Hydroxylamino 2 6 dinitrotoluene + 2 4 6 trinitrotoluene Meisenheimer dihydride complex -> N N bis 3 5 dinitrotolyl amine + H2O + Nitrite  (cytosol)
   Genes: none (spontaneous)

3. N N bis 3 5 dinitrotolyl  amine extrusion pump (DNTAep)
   N N bis 3 5 dinitrotolyl amine [cytosol] + H+ [periplasm] -> N N bis 3 5 dinitrotolyl amine [extracellular space] + H+ [cytosol]
   Genes: IHANNKHC_00228 and IHANNKHC_00229 and IHANNKHC_03949

4. TNT nitroreductase 4 Hydroxylamino 2 6 dinitrotoluene (TNTR1x)
   H+ + 2 Nicotinamide adenine dinucleotide - reduced + 2 4 6 Trinitrotoluene -> 4 Hydroxylamino 2 6 dinitrotoluene + H2O + 2 Nicotinamide adenine dinucleotide  (cytosol)
   Genes: IHANNKHC_04511

5. TNT nitroreductase 2 Hydroxylamino 4 6 dinitrotoluene (TNTR2)
   H+ + 2 Nicotinamide adenine dinucleotide phosphate - reduced + 2 4 6 Trinitrotoluene -> 2 Hydroxylamino 4 6 dinitrotoluene + H2O + 2 Nicotinamide adenine dinucleotide phosphate  (cytosol)
   Genes: IHANNKHC_00164 or IHANNKHC_01685 or IHANNKHC_02738 or IHANNKHC_04511 or IHANNKHC_04611

6. 2 4 6 dinitrotoluene meisenheimer dihydrideTNT derived hydroxylamines condensation (TNTHAC2)
   2 Hydroxylamino 4 6 dinitrotoluene + 2 4 6 trinitrotoluene Meisenheimer dihydride complex -> N 2 methyl 3 5 dinitrophenyl 4 methyl 3 5 dinitroaniline + H2O + Nitrite  (cytosol)
   Genes: none (spontaneous)

7. N  2 methyl 3 5 dinitrophenyl  4 methyl 3 5 dinitroaniline extrusion pump (MDNTHAep)
   N 2 methyl 3 5 dinitrophenyl 4 methyl 3 5 dinitroaniline [cytosol] + H+ [periplasm] -> N 2 methyl 3 5 dinitrophenyl 4 methyl 3 5 dinitroaniline [extracellular space] + H+ [cytosol]
   Genes: IHANNKHC_00228 and IHANNKHC_00229 and IHANNKHC_03949

8. TNT nitroreductase 2 Hydroxylamino 4 6 dinitrotoluene (TNTR2x)
   H+ + 2 Nicotinamide adenine dinucleotide - reduced + 2 4 6 Trinitrotoluene -> 2 Hydroxylamino 4 6 dinitrotoluene + H2O + 2 Nicotinamide adenine dinucleotide  (cytosol)
   Genes: IHANNKHC_04511

9. TNT nitroreductase Meisenheimer monohydride complex forming (TNTR3)
   H+ + Nicotinamide adenine dinucleotide phosphate - reduced + 2 2 4 6 Trinitrotoluene -> Nicotinamide adenine dinucleotide phosphate + 2 2 4 6 Trinitrotoluene Meisenheimer monohydride complex  (cytosol)
   Genes: IHANNKHC_01685

10. TNT nitroreductase Meisenheimer dihydride complex forming (TNTR4)
   H+ + Nicotinamide adenine dinucleotide phosphate - reduced + 2 2 4 6 Trinitrotoluene Meisenheimer monohydride complex -> Nicotinamide adenine dinucleotide phosphate + 2 2 4 6 trinitrotoluene Meisenheimer dihydride complex  (cytosol)
   Genes: IHANNKHC_01685

11. 2 4 6 trinitrotoluene extrusion pump (TNTep)
   H+ [periplasm] + 2 4 6 Trinitrotoluene [cytosol] -> H+ [cytosol] + 2 4 6 Trinitrotoluene [extracellular space]
   Genes: IHANNKHC_00228 and IHANNKHC_00229 and IHANNKHC_03949

Genes: IHANNKHC_00228, IHANNKHC_00229, IHANNKHC_03949, IHANNKHC_00164, IHANNKHC_01685, IHANNKHC_02489, IHANNKHC_02738, IHANNKHC_04511, IHANNKHC_04611